AGORA2 Bacillus mycoides AH621: CoA synthesis
Organism: Bacillus mycoides AH621
12 reactions and 21 genes.

- apoprotein + Coenzyme A → acyl carrier protein + proton + adenosine 3,5-bismonophosphate(4-) in the cytosol. acyl-carrier protein synthase (EC 2.7.8.7), encoded by BCERE0007_RS01140. MetaNetX MNXR81542.
- ATP + pantetheine ⇌ ADP + proton + Pantetheine 4-phosphate in the cytosol. ATP:Pantothenate 4-Phosphotransferase (EC 2.7.1.33), encoded by 526972.3.1491_9.peg or 526972.3.3634_8.peg. MetaNetX MNXR5843.
- ATP + proton + Pantetheine 4-phosphate → Dephospho-CoA + Diphosphate in the cytosol. Phosphopantetheine Adenylyltransferase (Ec 2.7.7.3), encoded by 526972.3.4700_15.peg or 526972.3.846_16.peg. MetaNetX MNXR4514.
- ATP + Dephospho-CoA → ADP + Coenzyme A + proton in the cytosol. Dephospho Coenzyme A Kinase (EC 2.7.1.24), encoded by 526972.3.5348_12.peg. Rhea 18248; KEGG R00130; MetaNetX MNXR97762.
- 2-Dehydropantoate ⇌ 3-methyl-2-oxobutanoate + formaldehyde in the cytosol. 2 dehydropantoate formaldehyde lyase 3 methyl 2 oxobutanoate forming, encoded by BCERE0007_RS01390. MetaNetX MNXR7147.
- 3-methyl-2-oxobutanoate + Water + 5,10-Methylenetetrahydrofolate → 2-Dehydropantoate + 5,6,7,8-Tetrahydrofolate in the cytosol. 3-methyl-2-oxobutanoate hydroxymethyltransferase (EC 2.1.2.11), encoded by 526972.3.2406.peg. MetaNetX MNXR3626.
- 2-Dehydropantoate + proton + Nicotinamide adenine dinucleotide phosphate - reduced ⇌ Nicotinamide adenine dinucleotide phosphate + (R)-Pantoate in the cytosol. 2 dehydropantoate 2 reductase (EC 1.1.1.169), encoded by (WP_002126277.1 or WP_002012152.1 or BCERE0007_RS06885 or BCERE0007_RS08445) or (BCERE0007_RS08340 or WP_002165969.1 or WP_002165143.1 or BCERE0007_RS17925) or (BCERE0007_RS08340 or WP_002165969.1 or WP_002165143.1 or BCERE0007_RS17925). MetaNetX MNXR1788.
- beta-alanine + ATP + (R)-Pantoate → AMP + proton + (R)-Pantothenate + Diphosphate in the cytosol. pantothenate synthase (EC 6.3.2.1), encoded by 526972.3.2407.peg. MetaNetX MNXR4088.
- ATP + (R)-Pantothenate → D-4-Phosphopantothenate + ADP + proton in the cytosol. Pantothenate Kinase (EC 2.7.1.33), encoded by 526972.3.1491_9.peg or 526972.3.3634_8.peg. Rhea 16376; KEGG R03018; MetaNetX MNXR103050.
- D-4-Phosphopantothenate + ATP + L-cysteine → N-((R)-4-Phosphopantothenoyl)-L-cysteine + AMP + proton + Diphosphate in the cytosol. Phosphopantothenate-Cysteine Ligase (EC 6.3.2.-, 6.3.2.5), encoded by BCERE0007_RS16900 or BCERE0007_RS13030. Rhea 25159; KEGG R04230; MetaNetX MNXR103120.
- N-((R)-4-Phosphopantothenoyl)-L-cysteine + proton → Carbon dioxide + Pantetheine 4-phosphate in the cytosol. Phosphopantothenoylcysteine Decarboxylase (EC 4.1.1.36), encoded by 526972.3.4484.peg. Rhea 16796; KEGG R03269; MetaNetX MNXR103098.
- D-4-Phosphopantothenate + CTP + L-cysteine → N-((R)-4-Phosphopantothenoyl)-L-cysteine + CMP + proton + Diphosphate in the cytosol. (R)-4-Phosphopantothenate:L-Cysteine Ligase Ec:6.3.2.5, encoded by 526972.3.3661.peg or 526972.3.4484.peg. MetaNetX MNXR4400.